Path2Models BMID000000142217: Glyoxylate and dicarboxylate metabolism
Organism: Bifidobacterium animalis subsp. animalis (strain ATCC 25527 / DSM 20104 / JCM 1190 / R101-8)
7 reactions and 7 genes.
The model assigns no subsystems; reactions are grouped by the KEGG pathway of their KEGG reaction, so a group may be only a fragment of its pathway. Arrows are two-way because the pipeline did not curate directions.

reaction | equation | compartment | EC | gene rule | PMID
MNXR30609_i: isocitrate hydro-lyase (cis-aconitate-forming) | H2O + cis-aconitate(3-) <=> isocitrate(3-) | intracellular | 4.2.1.3 | BANAN_05580 | -
MNXR443_i: citrate hydro-lyase (cis-aconitate-forming) | H2O + cis-aconitate(3-) <=> citrate | intracellular | 4.2.1.3, 4.2.1.4 | BANAN_05580 | -
MNXR1298_i: acetyl-CoA:oxaloacetate C-acetyltransferase (thioester-hydrolysing) | H2O + acetyl-CoA(4-) + oxaloacetate <=> H(+) + CoA + citrate | intracellular | 2.3.3.1, 2.3.3.3, 4.1.3.7 | BANAN_02735 | -
MNXR32767_i: L-Glutamate:ammonia ligase (ADP-forming) | H(+) + L-glutamine zwitterion + ADP + phosphate <=> NH4(+) + ATP + L-glutamate | intracellular | 6.3.1.2 | BANAN_03470 or BANAN_05950 | -
MNXR2758_i: glycine synthase | glycine + (6S)-5,6,7,8-tetrahydrofolate + NAD(+) <=> NADH(2-) + CO(2) + NH4(+) + (6R)-5,10-methylenetetrahydrofolate | intracellular | 1.4.4.2, 1.8.1.4, 2.1.2.10 | BANAN_06660 | -
MNXR5981_i: oxalyl-CoA carboxy-lyase (formyl-CoA-forming) | H(+) + oxalyl-CoA(5-) <=> CO(2) + formyl-CoA(4-) | intracellular | 4.1.1.8 | BANAN_07025 | -
MNXR4193_i: 2-Phosphoglycolate phosphohydrolase | H2O + 2-phosphonatoglycolate(3-) <=> glycolate + phosphate | intracellular | 3.1.3.18 | BANAN_03975 | -

Genes: BANAN_05580, BANAN_02735, BANAN_03470, BANAN_05950, BANAN_07025, BANAN_03975, BANAN_06660